filtered-Reactions.tbl (DriesClose/Validation-PaRMMoSaHN): linamarin degradation
Organism: an organism or community that the file does not name
15 reactions and 8 genes.

1. cellobiose glucohydrolase, EC 3.2.1.21
   H2O + CELB → 2 beta-D-Glucose  (cytosol)
   Genes: EABAIN_01065 or EABAIN_02290 or EABAIN_04415 or EABAIN_07255 or EABAIN_07515 or EABAIN_07675 or EABAIN_09015 or EABAIN_12540

2. cellobiose glucohydrolase, EC 3.2.1.21
   H2O + CELB → 2 D-Glucose  (cytosol)
   Genes: EABAIN_01065 or EABAIN_02290 or EABAIN_04415 or EABAIN_07255 or EABAIN_07515 or EABAIN_07675 or EABAIN_09015 or EABAIN_12540

3. beta-glucosidase (methyl-alpha-D-glucoside), EC 3.2.1.21
   H2O + alpha-Methyl-D-glucoside ⇌ D-Glucose + Methanol  (cytosol)
   Genes: EABAIN_01065 or EABAIN_02290 or EABAIN_04415 or EABAIN_07255 or EABAIN_07515 or EABAIN_07675 or EABAIN_09015 or EABAIN_12540

4. beta-glucosidase, EC 3.2.1.21
   H2O + beta-Methylglucoside ⇌ D-Glucose + Methanol  (cytosol)
   Genes: EABAIN_01065 or EABAIN_02290 or EABAIN_04415 or EABAIN_07255 or EABAIN_07515 or EABAIN_07675 or EABAIN_09015 or EABAIN_12540

5. beta-D-Glucosyl-2-coumarinate glucohydrolase, EC 3.2.1.21
   H2O + beta-D-Glucosyl-2-coumarinate → D-Glucose + 2-Coumarinate  (cytosol)
   Genes: EABAIN_01065 or EABAIN_02290 or EABAIN_04415 or EABAIN_07255 or EABAIN_07515 or EABAIN_07675 or EABAIN_09015 or EABAIN_12540

6. D-Glucoside glucohydrolase, EC 3.2.1.21
   H2O + D-Glucoside → D-Glucose + ROH  (cytosol)
   Genes: EABAIN_01065 or EABAIN_02290 or EABAIN_04415 or EABAIN_07255 or EABAIN_07515 or EABAIN_07675 or EABAIN_09015 or EABAIN_12540

7. Cyanoglycoside glucohydrolase, EC 3.2.1.21
   H2O + Cyanoglycoside → D-Glucose + Cyanohydrin  (cytosol)
   Genes: EABAIN_01065 or EABAIN_02290 or EABAIN_04415 or EABAIN_07255 or EABAIN_07515 or EABAIN_07675 or EABAIN_09015 or EABAIN_12540

8. cellobiose glucohydrolase, EC 3.2.1.21
   H2O + beta-Cellobiose → 2 beta-D-Glucose  (cytosol)
   Genes: EABAIN_01065 or EABAIN_02290 or EABAIN_04415 or EABAIN_07255 or EABAIN_07515 or EABAIN_07675 or EABAIN_09015 or EABAIN_12540

9. cellobiose glucohydrolase, EC 3.2.1.21
   H2O + alpha-Cellobiose → 2 ALPHA-D-GLUCOSE  (cytosol)
   Genes: EABAIN_01065 or EABAIN_02290 or EABAIN_04415 or EABAIN_07255 or EABAIN_07515 or EABAIN_07675 or EABAIN_09015 or EABAIN_12540

10. Cyanoglycoside glucohydrolase, EC 3.2.1.21
   H2O + Cyanoglycoside → beta-D-Glucose + Cyanohydrin  (cytosol)
   Genes: EABAIN_01065 or EABAIN_02290 or EABAIN_04415 or EABAIN_07255 or EABAIN_07515 or EABAIN_07675 or EABAIN_09015 or EABAIN_12540

11. Cyanoglycoside glucohydrolase, EC 3.2.1.21
   H2O + Cyanoglycoside → Cyanohydrin + ALPHA-D-GLUCOSE  (cytosol)
   Genes: EABAIN_01065 or EABAIN_02290 or EABAIN_04415 or EABAIN_07255 or EABAIN_07515 or EABAIN_07675 or EABAIN_09015 or EABAIN_12540

12. beta-D-Glucosyl-2-coumarinate glucohydrolase, EC 3.2.1.21
   H2O + beta-D-Glucosyl-2-coumarinate → beta-D-Glucose + 2-Coumarinate  (cytosol)
   Genes: EABAIN_01065 or EABAIN_02290 or EABAIN_04415 or EABAIN_07255 or EABAIN_07515 or EABAIN_07675 or EABAIN_09015 or EABAIN_12540

13. beta-D-Glucosyl-2-coumarinate glucohydrolase, EC 3.2.1.21
   H2O + beta-D-Glucosyl-2-coumarinate → 2-Coumarinate + ALPHA-D-GLUCOSE  (cytosol)
   Genes: EABAIN_01065 or EABAIN_02290 or EABAIN_04415 or EABAIN_07255 or EABAIN_07515 or EABAIN_07675 or EABAIN_09015 or EABAIN_12540

14. 1,4-beta-D-Glucan glucohydrolase, EC 3.2.1.21
   H2O + Cellulose → beta-D-Glucose  (cytosol)
   Genes: EABAIN_01065 or EABAIN_02290 or EABAIN_04415 or EABAIN_07255 or EABAIN_07515 or EABAIN_07675 or EABAIN_09015 or EABAIN_12540

15. Extracellular cellulose degradation, EC 3.2.1.21
   499 H2O + Cellulose-e0 → 500 D-Glucose  (extracellular space)
   Genes: EABAIN_01065 or EABAIN_02290 or EABAIN_04415 or EABAIN_07255 or EABAIN_07515 or EABAIN_07675 or EABAIN_09015 or EABAIN_12540